Halo_GEM_v2 (Halo-GEM): Toluene degradation
Organism: an organism that the file does not name
3 reactions and 2 genes.

1. toluene, ferredoxin:oxygen oxidoreductase (methyl-hydroxylating);, EC 1.14.13.-, 1.14.15.26
   benzyl alcohol + 2 Oxidized ferredoxin + H2O <-> 2 Reduced ferredoxin + O2 + 2 H+ + toluene  (cytosol)
   Genes: TD01GL001589

2. Toluene,NADPH:oxogen oxidoreductase (3-hydroxylating), EC 1.14.13.-
   NADPH + O2 + H+ + toluene <-> 3-methylphenol + H2O + NADP+  (cytosol)
   Genes: TD01GL001589

3. muconate cycloisomerase, EC 5.5.1.1
   3-methyl-cis,cis-muconate <-> 3-methylmuconolactone  (cytosol)
   Genes: TD01GL003512

Genes: TD01GL001589, TD01GL003512